Benzoate degradation in Bacteroides fragilis (strain YCH46)
Subsystem of Path2Models BMID000000141159, a genome-scale metabolic model of Bacteroides fragilis (strain YCH46). It holds 2 reactions and 2 genes.
The model assigns no subsystems; reactions are grouped by the KEGG pathway of their KEGG reaction, so a group may be only a fragment of its pathway. Arrows are two-way because the pipeline did not curate directions.

reaction | equation | compartment | EC | gene rule | PMID
4-Carboxymuconolactone carboxy-lyase | H(+) + 2-(carboxylatomethyl)-5-oxo-2,5-dihydro-2-furoate(2-) ⇌ CO(2) + 5-oxo-4,5-dihydro-2-furylacetate | intracellular | 4.1.1.44 | BF1907 | -
R05586 | CoA + 3-oxopimeloyl-CoA(5-) ⇌ acetyl-CoA(4-) + glutaryl-CoA(5-) | intracellular | 2.3.1.- | BF1908 | -